incomplete reductive TCA cycle in an organism or community that the file does not name
Subsystem of GCA_023347275.1 (dienerlab/2026_strain_course), a genome-scale metabolic model of an organism or community that the file does not name. It holds 10 reactions.

reaction | equation | compartment | EC | gene rule | PMID
(S)-malate:NAD+ oxidoreductase | NAD + L-Malate <=> H+ + NADH + Oxaloacetate | cytosol | 1.1.1.37 | - | -
3-(3,5-Diiodo-4-hydroxyphenyl)lactate:NAD+ oxidoreductase | NAD + 3-(3,5-Diiodo-4-hydroxyphenyl)lactate <=> H+ + NADH + 3,5-Diiodo-4-hydroxyphenylpyruvate | cytosol | 1.1.1.37 | - | -
pyruvate ferredoxin oxidoreductase | H+ + CO2 + Acetyl-CoA + 2 Reducedferredoxin <=> Pyruvate + CoA + 2 Oxidizedferredoxin | cytosol | 1.2.7.1 | - | -
fumarate reductase | Fumarate + Menaquinol 8 => Succinate + Menaquinone 8 | cytosol | 1.3.5.1 | - | -
fumarate reductase complex (i.e. FRD, involved in anaerobic respiration, repressed in aerobic respiration) | Succinate + Ubiquinone-8 => Fumarate + Ubiquinol-8 | cytosol | 1.3.5.1 | - | -
fumarate reductase | Fumarate + 2-Demethylmenaquinol 8 => Succinate + 2-Demethylmenaquinone 8 | cytosol | 1.3.5.1 | - | -
Succinic dehydrogenase | Succinate + Ubiquinone-6 => Fumarate + Ubiquinol-6 | cytosol | 1.3.5.1 | - | -
fumarate reductase | Fumarate + Menaquinol6 => Succinate + Menaquinone6 | cytosol | 1.3.5.1 | - | -
succinate dehydrogenase (menaquinol 7:0 proton) | Fumarate [cytosol] + mql7 [extracellular space] <=> Succinate [cytosol] + Menaquinone 7 [extracellular space] | several | 1.3.5.1 | - | -
succinate dehydrogenase (methylmenaquinol 7: 0proton) | Fumarate [cytosol] + methymenaquinol 7 [extracellular space] => Succinate [cytosol] + methylmenaquinone 7 [extracellular space] | several | 1.3.5.1 | - | -